Pathway: Inositol phosphate metabolism - Burkholderia cepacia ATCC 25416
KEGG pathway bcep00562
Organism: Burkholderia cepacia ATCC 25416 (Prokaryotes > Bacteria > Betaproteobacteria > Burkholderia)
Derived from the reference map by orthology, which does not show that the pathway is active here.
Class: Metabolism > Carbohydrate metabolism

## Reactions
- 1D-myo-Inositol 3-phosphate => myo-Inositol. 1D-myo-Inositol 3-phosphate + H2O <=> myo-Inositol + Orthophosphate (R01187, EC 3.1.3.25). Catalysed by myo-inositol-1(or 4)-monophosphatase: APZ15_15425.
- 1-Phosphatidyl-D-myo-inositol => Inositol 1-phosphate. 1-Phosphatidyl-D-myo-inositol + H2O <=> Inositol 1-phosphate + 1,2-Diacyl-sn-glycerol (R03332, EC 3.1.4.3). Catalysed by phospholipase C: APZ15_02685.
- Inositol 1-phosphate => myo-Inositol. Inositol 1-phosphate + H2O <=> myo-Inositol + Orthophosphate (R01185, EC 3.1.3.25). Catalysed by myo-inositol-1(or 4)-monophosphatase: APZ15_15425.
- myo-Inositol 4-phosphate => myo-Inositol. myo-Inositol 4-phosphate + H2O <=> myo-Inositol + Orthophosphate (R01186, EC 3.1.3.25). Catalysed by myo-inositol-1(or 4)-monophosphatase: APZ15_15425.
